MM130.1 (migp11/consistency-analysis): Lactose and Galactose Uptake and Utilization
Organism: an organism or community that the file does not name
10 reactions and 1 gene.

1. D-Tagatose 1,6-bisphosphate triosephosphate lyase (rxn00787), EC 4.1.2.40
   D-Tagatose 1,6-biphosphate <=> Glycerone-phosphate + Glyceraldehyde3-phosphate  (cytosol)
   Genes: GENE

2. D-Galactose ABC transport (rxn05162)
   Galactose [extracellular] + ATP [cytosol] + H2O [cytosol] => ADP [cytosol] + Phosphate [cytosol] + Galactose [cytosol] + H+ [cytosol]
   Genes: GENE

3. ATP:D-galactose 1-phosphotransferase (rxn00808), EC 2.7.1.6
   Galactose + ATP <=> D-Galactose 1-phosphate + ADP  (cytosol)
   Genes: GENE

4. UTP:alpha-D-hexose-1-phosphate uridylyltransferase (rxn00355), EC 2.7.7.10
   UTP + D-Galactose 1-phosphate <=> PPi + UDP-galactose  (cytosol)
   Genes: GENE

5. Lactose galactohydrolase (rxn00816), EC 3.2.1.108
   H2O + LACT <=> Galactose + D-Glucose  (cytosol)
   Genes: GENE

6. alpha-D-Glucose 1-epimerase (rxn01171), EC 5.1.3.3
   D-Glucose <=> beta-D-Glucose  (cytosol)
   Genes: GENE

7. Lactose 6-phosphate 6-phosphogalactohydrolase (rxn02332), EC 3.2.1.85
   Lactose-6-phosphate + H2O <=> beta-D-Glucose + 6-Phospho-D-galactose  (cytosol)
   Genes: GENE

8. D-Galactose 6-phosphate ketol-isomerase (rxn02318), EC 5.3.1.26
   6-Phospho-D-galactose <=> D-Tagatose 6-phosphate  (cytosol)
   Genes: GENE

9. Lactose transport via proton symport (rxn10169)
   LACT [extracellular] + H+ [extracellular] <=> LACT [cytosol] + H+ [cytosol]
   Genes: GENE

10. Lactose transport via PEP:Pyr PTS (rxn10865)
   LACT [extracellular] + Phosphoenolpyruvate [cytosol] <=> Lactose-6-phosphate [cytosol] + Pyruvate [cytosol]
   Genes: GENE